Generated by homology with MetaCyc database (JunGeng/Microbiota-D3): gluconeogenesis II (Methanobacterium thermoautotrophicum)
Organism: Roseburia intestinalis
8 reactions and 11 genes.

1. fructose-bisphosphate aldolase;fructose-1,6-bisphosphate aldolase;D-fructose-1,6-bisphosphate D-glyceraldehyde-3-phosphate-lyase (glycerone-phosphate-forming);fructose bisphosphate aldolase;D-fructose 1,6-bisphosphate aldolase (F16ALDOLASE-RXN), EC 4.1.2.13
   beta-D-fructose 1,6-bisphosphate <-> glycerone phosphate + D-glyceraldehyde 3-phosphate  (system)
   Genes: WP_006855227.1

2. triose phosphate isomerase;D-glyceraldehyde-3-phosphate aldose-ketose-isomerase;triosephosphate isomerase;triose-phosphate isomerase (TRIOSEPISOMERIZATION-RXN), EC 5.3.1.1
   D-glyceraldehyde 3-phosphate <-> glycerone phosphate  (system)
   Genes: WP_006858104.1

3. 2,3-bisphosphoglycerate-independent phosphoglycerate mutase;2,3-bisphosphoglycerate-dependent phosphoglycerate mutase;cofactor-independent phosphoglycerate mutase (3PGAREARR-RXN), EC 5.4.2.12
   2-phospho-D-glycerate <-> 3-phospho-D-glycerate  (system)
   Genes: WP_006858103.1 or WP_044998902.1

4. enolase;phosphoglycerate enolase;phosphopyruvate hydratase (2PGADEHYDRAT-RXN), EC 4.2.1.11
   2-phospho-D-glycerate <-> phosphoenolpyruvate + H2O  (system)
   Genes: WP_006858132.1 or WP_015560170.1

5. pyruvate kinase (PEPDEPHOS-RXN), EC 2.7.1.40
   ADP + phosphoenolpyruvate + H+ -> ATP + pyruvate  (system)
   Genes: WP_006858213.1

6. pyruvate synthase;pyruvate:ferredoxin oxidoreductase;pyruvate ferredoxin oxidoreductase;pyruvate-ferredoxin oxidoreductase (PYRUFLAVREDUCT-RXN), EC 1.2.7.1
   CoA + 2 Oxidized-ferredoxins + pyruvate <-> acetyl-CoA + CO2 + H+ + 2 Reduced-ferredoxins  (system)
   Genes: WP_006857137.1 or WP_006857953.1

7. pyruvate carboxylase (PYRUVATE-CARBOXYLASE-RXN), EC 6.4.1.1
   ATP + hydrogencarbonate + pyruvate -> ADP + oxaloacetate + H+ + phosphate  (system)
   Genes: WP_006858046.1

8. phosphohexose isomerase;phosphoglucose isomerase;glucose-6-phosphate isomerase;Glucose-6-phosphate isomerase;glucose 6-phosphate isomerase (PGLUCISOM-RXN), EC 5.3.1.9
   D-glucose-6-phosphate <-> beta-D-fructofuranose 6-phosphate  (system)
   Genes: WP_044999084.1

Genes: WP_006855227.1, WP_006858103.1, WP_044998902.1, WP_006857137.1, WP_006857953.1, WP_006858132.1, WP_015560170.1, WP_006858104.1, WP_006858046.1, WP_044999084.1, WP_006858213.1